One subsystem of yeast-GEM (sys-bio/antimony), a genome-scale metabolic model of an organism or community that the file does not name: 9 reactions and 16 genes.
The model file names no subsystems; reactions are grouped by the subsystem or pathway that their identifiers have in BiGG, VMH, KEGG or MetaCyc, so a group may be only a fragment of its pathway.

1. serine O-acetyltransferase
   acetyl-CoA + L-serine -> CoA + O-acetyl-L-serine  (cytoplasm)
   Genes: ARD1 and NAT1 and NAT5
   Evidence: PMID 8335636

2. cysteine synthase, EC 2.5.1.47, 2.5.1.49
   hydrogen sulfide + O-acetyl-L-serine -> acetate + L-cysteine  (cytoplasm)
   Genes: MET17
   Evidence: PMID 21623372, 7765825
   Note: model.S(601,277) curated (PR #222)

3. L-cysteinylglycine dipeptidase, EC 3.4.13.-
   H2O + L-cysteinylglycine <-> L-cysteine + L-glycine  (cytoplasm)
   Genes: DUG1
   Note: added after new annotation (PR #142)

4. sulfate adenylyltransferase (ADP), EC 2.7.7.5, 2.7.7.53
   ADP + H+ + sulphate -> 5'-adenylyl sulfate + phosphate  (cytoplasm)
   Genes: APA1
   Evidence: PMID 2556364

5. adenylyl-sulfate kinase, EC 2.7.1.25
   5'-adenylyl sulfate + ATP -> 3'-phospho-5'-adenylyl sulfate + ADP + H+  (cytoplasm)
   Genes: MET14
   Evidence: PMID 1654509

6. phosphoadenylyl-sulfate reductase (thioredoxin), EC 1.8.4.8
   3'-phospho-5'-adenylyl sulfate + TRX1 -> adenosine 3',5'-bismonophosphate + H+ + sulphite + TRX1 disulphide  (cytoplasm)
   Genes: (TRX2 and MET16) or (TRX1 and MET16)
   Evidence: PMID 2203779
   Note: model.S(601,680) curated (PR #222)

7. 3',5'-bisphosphate nucleotidase, EC 3.1.3.7
   adenosine 3',5'-bismonophosphate + H2O -> AMP + phosphate  (cytoplasm)
   Genes: MET22
   Evidence: PMID 7809627

8. sulfite reductase (NADPH2), EC 1.8.1.2
   4 H+ + 3 NADPH + sulphite -> 3 H2O + hydrogen sulfide + 3 NADP(+)  (cytoplasm)
   Genes: MET10 and MET5
   Note: model.S(601,786) curated (PR #222)

9. thiosulfate:cyanide sulfurtranserase, EC 2.8.1.1, 2.8.1.-
   hydrogen cyanide + thiosulfate <-> 2 H+ + sulphite + thiocyanate  (mitochondrion)
   Genes: TUM1 or RDL1 or RDL2
   Note: added after new annotation (PR #142) | MetaNetX ID curated (PR #220) | model.S(606,3687) curated (PR #222)

Genes: MET22, MET14, MET17, TRX2, MET16, TRX1, ARD1, NAT1, NAT5, APA1, MET10, MET5, DUG1, TUM1, RDL1, RDL2

Subsystem: Cysteine Metabolism